A KEGG organism pathway
Organism: Geobacillus sp. Y4.1MC1 (Prokaryotes > Bacteria > Bacilli > Geobacillus)
The steps and any description are KEGG's general ones. This genome's genes are matched to them by orthology.
Only part of this genome's gene assignments is listed here.

## Reaction sequence 1
1. Uracil <=> 5,6-Dihydrouracil. 5,6-Dihydrouracil + NAD+ <=> Uracil + NADH + H+ (R00977, EC 1.3.1.1). Catalysed by dihydropyrimidine dehydrogenase (NAD+) subunit PreT: GY4MC1_2334, GY4MC1_2476; dihydropyrimidine dehydrogenase (NAD+) subunit PreA: GY4MC1_2335, GY4MC1_2475.
2. 5,6-Dihydrouracil <=> 3-Ureidopropionate. 5,6-Dihydrouracil + H2O <=> 3-Ureidopropionate (R02269, EC 3.5.2.2). Catalysed by dihydropyrimidinase: GY4MC1_2474.
3. 3-Ureidopropionate => beta-Alanine. 3-Ureidopropionate + H2O <=> beta-Alanine + CO2 + Ammonia (R00905, EC 3.5.1.6). Catalysed by beta-ureidopropionase: GY4MC1_2477; beta-ureidopropionase / N-carbamoyl-L-amino-acid hydrolase: GY4MC1_0205, GY4MC1_1895.
4. New starting compound: Thymine <=> (R)-5,6-Dihydrothymine. (R)-5,6-Dihydrothymine + NAD+ <=> Thymine + NADH + H+ (R11026, EC 1.3.1.1). Catalysed by dihydropyrimidine dehydrogenase (NAD+) subunit PreT: GY4MC1_2334, GY4MC1_2476; dihydropyrimidine dehydrogenase (NAD+) subunit PreA: GY4MC1_2335, GY4MC1_2475.
5. (R)-5,6-Dihydrothymine <=> (R)-3-Ureidoisobutyrate. (R)-5,6-Dihydrothymine + H2O <=> (R)-3-Ureidoisobutyrate (R03055, EC 3.5.2.2). Catalysed by dihydropyrimidinase: GY4MC1_2474.
6. (R)-3-Ureidoisobutyrate => (R)-3-Amino-2-methylpropanoate. (R)-3-Ureidoisobutyrate + H2O <=> (R)-3-Amino-2-methylpropanoate + CO2 + Ammonia (R04666, EC 3.5.1.6). Catalysed by beta-ureidopropionase: GY4MC1_2477; beta-ureidopropionase / N-carbamoyl-L-amino-acid hydrolase: GY4MC1_0205, GY4MC1_1895.

## Reaction sequence 2
1. UMP <=> UDP. ATP + UMP <=> ADP + UDP (R00158, EC 2.7.4.22). Catalysed by uridylate kinase: GY4MC1_2656.
2. UDP <=> UTP. ATP + UDP <=> ADP + UTP (R00156, EC 2.7.4.6). Catalysed by nucleoside-diphosphate kinase: GY4MC1_1351.
3. UTP => CTP. ATP + UTP + Ammonia <=> ADP + Orthophosphate + CTP (R00571, EC 6.3.4.2). Catalysed by CTP synthase: GY4MC1_3732. Alternatively: ATP + UTP + L-Glutamine + H2O <=> ADP + Orthophosphate + CTP + L-Glutamate (R00573, EC 6.3.4.2). Catalysed by CTP synthase: GY4MC1_3732.
4. CTP <=> CDP. ATP + CDP <=> ADP + CTP (R00570, EC 2.7.4.6). Catalysed by nucleoside-diphosphate kinase: GY4MC1_1351.

## Reaction sequence 3
1. ADP => dADP. dADP + Thioredoxin disulfide + H2O <=> Thioredoxin + ADP (R02017, EC 1.17.4.1). Catalysed by ribonucleoside-diphosphate reductase alpha chain: GY4MC1_1147, GY4MC1_1149, GY4MC1_3200; ribonucleoside-diphosphate reductase beta chain: GY4MC1_3201.
2. dADP => dATP. ATP + dADP <=> ADP + dATP (R01137, EC 2.7.4.6). Catalysed by nucleoside-diphosphate kinase: GY4MC1_1351.
3. New starting compound: GDP => dGDP. dGDP + Thioredoxin disulfide + H2O <=> GDP + Thioredoxin (R02019, EC 1.17.4.1). Catalysed by ribonucleoside-diphosphate reductase alpha chain: GY4MC1_1147, GY4MC1_1149, GY4MC1_3200; ribonucleoside-diphosphate reductase beta chain: GY4MC1_3201.
4. dGDP => dGTP. ATP + dGDP <=> ADP + dGTP (R01857, EC 2.7.4.6). Catalysed by nucleoside-diphosphate kinase: GY4MC1_1351.
5. New starting compound: CDP => dCDP. dCDP + Thioredoxin disulfide + H2O <=> Thioredoxin + CDP (R02024, EC 1.17.4.1). Catalysed by ribonucleoside-diphosphate reductase alpha chain: GY4MC1_1147, GY4MC1_1149, GY4MC1_3200; ribonucleoside-diphosphate reductase beta chain: GY4MC1_3201.
6. dCDP <=> dCTP. ATP + dCDP <=> ADP + dCTP (R02326, EC 2.7.4.6). Catalysed by nucleoside-diphosphate kinase: GY4MC1_1351.
7. New starting compound: UDP => dUDP. dUDP + Thioredoxin disulfide + H2O <=> Thioredoxin + UDP (R02018, EC 1.17.4.1). Catalysed by ribonucleoside-diphosphate reductase alpha chain: GY4MC1_1147, GY4MC1_1149, GY4MC1_3200; ribonucleoside-diphosphate reductase beta chain: GY4MC1_3201.
8. dUDP <=> dUTP. ATP + dUDP <=> ADP + dUTP (R02331, EC 2.7.4.6). Catalysed by nucleoside-diphosphate kinase: GY4MC1_1351.

## Reaction sequence 4
1. L-Glutamine => Carbamoyl phosphate. 2 ATP + L-Glutamine + HCO3- + H2O <=> 2 ADP + Orthophosphate + L-Glutamate + Carbamoyl phosphate (R00575, EC 6.3.5.5). Catalysed by carbamoyl-phosphate synthase large subunit: GY4MC1_0354, GY4MC1_2751, GY4MC1_3054; carbamoyl-phosphate synthase small subunit: GY4MC1_2752, GY4MC1_3055.
2. Carbamoyl phosphate => N-Carbamoyl-L-aspartate. Carbamoyl phosphate + L-Aspartate <=> Orthophosphate + N-Carbamoyl-L-aspartate (R01397, EC 2.1.3.2). Catalysed by aspartate carbamoyltransferase catalytic subunit: GY4MC1_2754.
3. N-Carbamoyl-L-aspartate <=> (S)-Dihydroorotate. (S)-Dihydroorotate + H2O <=> N-Carbamoyl-L-aspartate (R01993, EC 3.5.2.3). Catalysed by dihydroorotase: GY4MC1_2753.
4. (S)-Dihydroorotate <=> Orotate. (S)-Dihydroorotate + NAD+ <=> Orotate + H+ + NADH (R01869, EC 1.3.1.14). Catalysed by dihydroorotate dehydrogenase (NAD+) catalytic subunit: GY4MC1_2749.
5. Orotate + 5-Phospho-alpha-D-ribose 1-diphosphate <=> Orotidine 5'-phosphate. Orotidine 5'-phosphate + Diphosphate <=> Orotate + 5-Phospho-alpha-D-ribose 1-diphosphate (R01870, EC 2.4.2.10). Catalysed by orotate phosphoribosyltransferase: GY4MC1_2747.
6. Orotidine 5'-phosphate => UMP. Orotidine 5'-phosphate <=> UMP + CO2 (R00965, EC 4.1.1.23). Catalysed by orotidine-5'-phosphate decarboxylase: GY4MC1_2748.

## Reaction sequence 5 (genes listed for only part of it)
1. UDP => dUDP. Reaction R02018 (GY4MC1_1147, GY4MC1_1149, GY4MC1_3200, GY4MC1_3201), as in step 7 of reaction sequence 3.
2. dUDP <=> dUTP. Reaction R02331 (GY4MC1_1351), as in step 8 of reaction sequence 3.
3. dUTP => dUMP. Reaction R02100.
4. dUMP => dTMP. dUMP + 5,10-Methylenetetrahydrofolate <=> Dihydrofolate + dTMP (R02101, EC 2.1.1.45). Catalysed by thymidylate synthase: GY4MC1_2043.
5. dTMP => dTDP. ATP + dTMP <=> ADP + dTDP (R02094, EC 2.7.4.9). Catalysed by dTMP kinase: GY4MC1_0026.
6. dTDP <=> dTTP. ATP + dTDP <=> ADP + dTTP (R02093, EC 2.7.4.6). Catalysed by nucleoside-diphosphate kinase: GY4MC1_1351.

## Further reactions
* Uracil => UMP. UMP + Diphosphate <=> Uracil + 5-Phospho-alpha-D-ribose 1-diphosphate (R00966, EC 2.4.2.9). Catalysed by uracil phosphoribosyltransferase: GY4MC1_3707; pyrimidine operon attenuation protein / uracil phosphoribosyltransferase: GY4MC1_2756.
* UMP => Uridine. UMP + H2O <=> Uridine + Orthophosphate (R00963, EC 3.1.3.5). Catalysed by 5'-nucleotidase: GY4MC1_0513, GY4MC1_2028.
* Uridine => UMP. ATP + Uridine <=> ADP + UMP (R00964, EC 2.7.1.48). Catalysed by uridine kinase: GY4MC1_1019.
* Uridine => UMP. UTP + Uridine <=> UDP + UMP (R00967). Catalysed by uridine kinase: GY4MC1_1019.
* Uridine => UMP. GTP + Uridine <=> GDP + UMP (R00968, EC 2.7.1.48). Catalysed by uridine kinase: GY4MC1_1019.
* Uridine => UMP. ITP + Uridine <=> IDP + UMP (R00970). Catalysed by uridine kinase: GY4MC1_1019.
* Uridine <=> Uracil. Uridine + Orthophosphate <=> Uracil + alpha-D-Ribose 1-phosphate (R01876, EC 2.4.2.2). Catalysed by pyrimidine-nucleoside phosphorylase: GY4MC1_1245.
* Uridine => UMP. dGTP + Uridine <=> dGDP + UMP (R01880). Catalysed by uridine kinase: GY4MC1_1019.
* Uridine => UMP. dTTP + Uridine <=> dTDP + UMP (R02097). Catalysed by uridine kinase: GY4MC1_1019.
* Uridine => UMP. dCTP + Uridine <=> dCDP + UMP (R02327). Catalysed by uridine kinase: GY4MC1_1019.
* Uridine => UMP. dUTP + Uridine <=> dUDP + UMP (R02332). Catalysed by uridine kinase: GY4MC1_1019.
* dUMP => dUDP. ATP + dUMP <=> ADP + dUDP (R02098, EC 2.7.4.9). Catalysed by dTMP kinase: GY4MC1_0026.
* dUMP => Deoxyuridine. dUMP + H2O <=> Deoxyuridine + Orthophosphate (R02102, EC 3.1.3.5). Catalysed by 5'-nucleotidase: GY4MC1_0513, GY4MC1_2028.
* Deoxyuridine => dUMP. ATP + Deoxyuridine <=> ADP + dUMP (R02099, EC 2.7.1.21). Catalysed by thymidine kinase: GY4MC1_3723.
* Deoxyuridine <=> Uracil. Deoxyuridine + Orthophosphate <=> Uracil + 2-Deoxy-D-ribose 1-phosphate (R02484, EC 2.4.2.2). Catalysed by pyrimidine-nucleoside phosphorylase: GY4MC1_1245.
* dTMP => Thymidine. dTMP + H2O <=> Thymidine + Orthophosphate (R01569, EC 3.1.3.5). Catalysed by 5'-nucleotidase: GY4MC1_0513, GY4MC1_2028.
* Thymidine => dTMP. ATP + Thymidine <=> ADP + dTMP (R01567, EC 2.7.1.21). Catalysed by thymidine kinase: GY4MC1_3723.
* Thymidine <=> Thymine + 2-Deoxy-D-ribose 1-phosphate. Thymidine + Orthophosphate <=> Thymine + 2-Deoxy-D-ribose 1-phosphate (R01570, EC 2.4.2.2). Catalysed by pyrimidine-nucleoside phosphorylase: GY4MC1_1245.
* Cytosine <=> Cytidine. Cytidine + Orthophosphate <=> Cytosine + alpha-D-Ribose 1-phosphate (R02296, EC 2.4.2.2). Catalysed by pyrimidine-nucleoside phosphorylase: GY4MC1_1245.
* Cytidine => CMP. ATP + Cytidine <=> ADP + CMP (R00513, EC 2.7.1.48). Catalysed by uridine kinase: GY4MC1_1019.
* CMP => Cytidine. CMP + H2O <=> Cytidine + Orthophosphate (R00511, EC 3.1.3.5). Catalysed by 5'-nucleotidase: GY4MC1_0513, GY4MC1_2028.
* Cytidine => CMP. UTP + Cytidine <=> UDP + CMP (R00516). Catalysed by uridine kinase: GY4MC1_1019.
* CMP <=> CDP. ATP + CMP <=> ADP + CDP (R00512, EC 2.7.4.25). Catalysed by CMP/dCMP kinase: GY4MC1_1328.
* dCMP => dUMP. dCMP + H2O <=> dUMP + Ammonia (R01663, EC 3.5.4.12). Catalysed by dCMP deaminase: GY4MC1_1049.
* dCMP => Deoxycytidine. dCMP + H2O <=> Deoxycytidine + Orthophosphate (R01664, EC 3.1.3.5). Catalysed by 5'-nucleotidase: GY4MC1_0513, GY4MC1_2028.
* Deoxycytidine => dCMP. ATP + Deoxycytidine <=> ADP + dCMP (R01666, EC 2.7.1.74). Catalysed by deoxyadenosine/deoxycytidine kinase: GY4MC1_0014.
* dCMP <=> dCDP. ATP + dCMP <=> ADP + dCDP (R01665, EC 2.7.4.25). Catalysed by CMP/dCMP kinase: GY4MC1_1328.
* 2'-Deoxy-5-hydroxymethylcytidine-5'-diphosphate => 2'-Deoxy-5-hydroxymethylcytidine-5'-triphosphate. 2'-Deoxy-5-hydroxymethylcytidine-5'-diphosphate + ATP <=> 2'-Deoxy-5-hydroxymethylcytidine-5'-triphosphate + ADP (R00139, EC 2.7.4.6). Catalysed by nucleoside-diphosphate kinase: GY4MC1_1351.
* Deoxycytidine => Deoxyuridine. Deoxycytidine + H2O <=> Deoxyuridine + Ammonia (R02485, EC 3.5.4.5). Catalysed by cytidine deaminase: GY4MC1_1076.
* Cytidine => CMP. GTP + Cytidine <=> GDP + CMP (R00517, EC 2.7.1.48). Catalysed by uridine kinase: GY4MC1_1019.
* Cytidine => CMP. dATP + Cytidine <=> dADP + CMP (R01548). Catalysed by uridine kinase: GY4MC1_1019.
* Cytidine => Uridine. Cytidine + H2O <=> Uridine + Ammonia (R01878, EC 3.5.4.5). Catalysed by cytidine deaminase: GY4MC1_1076.
* Cytidine => CMP. dGTP + Cytidine <=> dGDP + CMP (R02091). Catalysed by uridine kinase: GY4MC1_1019.
* Cytidine => CMP. dCTP + Cytidine <=> dCDP + CMP (R02371). Catalysed by uridine kinase: GY4MC1_1019.
* Cytidine => CMP. dUTP + Cytidine <=> dUDP + CMP (R02372). Catalysed by uridine kinase: GY4MC1_1019.
* 2',3'-Cyclic UMP => 3'-UMP. 2',3'-Cyclic UMP + H2O <=> 3'-UMP (R03538, EC 3.1.4.16). Catalysed by 2',3'-cyclic-nucleotide 2'-phosphodiesterase: GY4MC1_2603.
* 2',3'-Cyclic CMP => 3'-CMP. 2',3'-Cyclic CMP + H2O <=> 3'-CMP (R03929, EC 3.1.4.16). Catalysed by 2',3'-cyclic-nucleotide 2'-phosphodiesterase: GY4MC1_2603.

The pathway described above: Pyrimidine metabolism - Geobacillus sp. Y4.1MC1
KEGG pathway gmc00240
Class: Metabolism > Nucleotide metabolism

## Modules complete in this genome
* Pyrimidine degradation, uracil => beta-alanine, thymine => 3-aminoisobutanoate (M00046)
* Pyrimidine ribonucleotide biosynthesis, UMP => UDP/UTP,CDP/CTP (M00052)
* Deoxyribonucleotide biosynthesis, ADP/GDP/CDP/UDP => dATP/dGTP/dCTP/dUTP (M00053)
